# Triacylglycerol Degradation TG(18:3(9Z,12Z,15Z)/16:0/22:0) (SMP0013342, PW014206)

Organism: Arabidopsis thaliana
Category: Metabolite Pathway / Metabolic

## Steps
1. Water + TG(18:3(9Z,12Z,15Z)/16:0/22:0) => Hydrogen Ion + DG(18:3(9Z,12Z,15Z)/16:0/0:0) + Behenic acid; catalysed by triacylglycerol lipase (SDP1); EC 3.1.1.3
2. Water + DG(18:3(9Z,12Z,15Z)/16:0/0:0) => Alpha-Linolenic acid + Hydrogen Ion + MG(0:0/16:0/0:0); catalysed by diglyceride lipase (?); EC 3.1.1.34/3.1.1.79
3. MG(0:0/16:0/0:0) => MG(16:0/0:0/0:0); spontaneous
4. Water + MG(16:0/0:0/0:0) => Glycerol + Palmitic acid + Hydrogen Ion; catalysed by acylhydrolase (DSEL); EC 3.1.1.23
5. Glycerol + Adenosine triphosphate <=> Adenosine diphosphate + Hydrogen Ion + Glycerol 3-phosphate; catalysed by glycerol kinase (NHO1); EC 2.7.1.30
6. Transport: Glycerol 3-phosphate [Cytosol] => Glycerol 3-phosphate [Mitochondrial Inner Membrane]; transporter: glycerol 3-phosphate transporter (?)
7. Glycerol 3-phosphate + an electron-transfer quinone => Glycerone phosphate + electron-transfer quinol; catalysed by glycerol-3-phosphate dehydrogenase (SDP6); EC 1.1.5.3

## Linked pathways
diacylglycerol and triacylglycerol biosynthesis via TG(18:3(9Z,12Z,15Z)/16:0/22:0)

## Proteins
glycerol kinase (NHO1, Q9M8L4); acylhydrolase (DSEL, O49523); glycerol 3-phosphate transporter (?, Z0Z000); glycerol-3-phosphate dehydrogenase (SDP6, Q9SS48); diglyceride lipase (?, Z0Z000); triacylglycerol lipase (SDP1, Q9LZA6)

## Metabolites
Adenosine diphosphate; Adenosine triphosphate; Alpha-Linolenic acid; Behenic acid; DG(18:3(9Z,12Z,15Z)/16:0/0:0); Glycerol; Glycerol 3-phosphate; Glycerone phosphate; Hydrogen Ion; MG(0:0/16:0/0:0); MG(16:0/0:0/0:0); Palmitic acid; TG(18:3(9Z,12Z,15Z)/16:0/22:0); Water; an electron-transfer quinone; electron-transfer quinol

## Description
In higher plants, the primary seed storage reserve is triacylglycerol rather than carbohydrates. Thus, triacylglycerol degradation is an important pathway from which plants obtain energy for growth. First, triacylglycerol lipase, an enzyme localized to the oil body (storage vacuole) membrane, catalyzes the conversion of a triglyceride into a 1,2-diglyceride. Second, the predicted enzyme diglyceride lipase (coloured orange in the image) is theorized to catalyze the conversion of a 1,2-diglyceride iinto a 2-acylglycerol. Third, a 2-acylglycerol is spontaneously converted into a 1-monoglyceride. Fourth, acylhydrolase catalyzes the conversion of a 1-monoglyceride into glycerol. Fifth, glycerol kinase catalyzes the conversion of glycerol into glycerol 3-phosphate. Sixth, glycerol-3-phosphate dehydrogenase (coloured dark green in the image), localized to the mitochondrial inner membrane, catalyzes the conversion of glycerol 3-phosphate into glycerone phosphate.

## References
PMID 22303259, PMID 21477884, PMID 14756771, PMID 12586344, PMID 11130712, PMID 27862469, PMID 11130713